213.62 (emmamglass/PATHGENN), a genome-scale metabolic model of Helicobacter cinaedi: subsystems with one or two reactions
The model file names no subsystems; reactions are grouped by the subsystem or pathway that their identifiers have in BiGG, VMH, KEGG or MetaCyc, so a group may be only a fragment of its pathway.
Gene identifiers with a prefix, such as vaf:D1115_14235, appear to be sequence matches in KEGG and can belong to other species.

- 3-Oxostearoyl-CoA + NADPH + H+ <-> 3-Hydroxystearoyl-CoA + NADP in the cytosol. rxn07573 (EC 1.1.1.-), encoded by vaf:D1115_14235 or hcp:HCN_0435 or hcb:HCBAA847_1231 or pmx:PERMA_1399 or pdh:B9T62_23120 or cux:CUP3940_0189 or hcb:HCBAA847_1221 or anm:GFC28_1267 or keb:GXN75_11685 or hcp:HCN_1136.
Subsystem: Biosynthesis of unsaturated fatty acids

- Molybdopterin + ATP <-> 5'-O-{[({[(5aR,8R,9aR)-2-amino-4-oxo-6-sulfanyl-7-sulfido-3,5,5a,8,9a,10-hexahydro-4H-pyrano[3,2-g]pteridin-8-yl]methoxy}phosphinato)oxy]phosphinato}adenosine + PPi in the cytosol. ATP:molybdopterin adenylyltransferase (EC 2.7.7.75), encoded by hcp:HCN_0828.
- Molybdate + 5'-O-{[({[(5aR,8R,9aR)-2-amino-4-oxo-6-sulfanyl-7-sulfido-3,5,5a,8,9a,10-hexahydro-4H-pyrano[3,2-g]pteridin-8-yl]methoxy}phosphinato)oxy]phosphinato}adenosine + H+ <-> Mo-molybdopterin + H2O + AMP in the cytosol. Adenylyl-Molybdopterin:Molybdate Molybdate Transferase (Amp-Forming) (EC 2.10.1.1), encoded by iva:Isova_2221 or hcb:HCBAA847_1148 or saz:Sama_0120 or hcp:HCN_1657 or aai:AARI_04680.
Subsystem: molybdenum cofactor biosynthesis

- GDP-mannose + Dolichyl phosphate + H+ <-> Dolichyl phosphate D-mannose + GDP in the cytosol. GDPmannose:dolichyl-phosphate O-beta-D-mannosyltransferase (EC 2.4.1.83), encoded by mag:amb1082 or psez:HME7025_00128 or dalk:DSCA_11400 or nph:NP_4658A.
- UDP-glucose + H+ + Dolichyl phosphate <-> Dolichyl beta-D-glucosyl phosphate + UDP in the cytosol. Dolichyl-phosphate beta-glucosyltransferase (EC 2.4.1.117), encoded by bbgw:UT28_C0001G0359.
Subsystem: N-Glycan biosynthesis

- Chloral hydrate + NADH + H+ <-> Trichloroethanol + H2O + NAD in the cytosol. Trichloroethanol:NAD+ oxidoreductase (EC 1.1.1.1), encoded by xyl:ET495_11770 or afc:AFAEC_0067.
Subsystem: Metabolism of xenobiotics by cytochrome P450

- cis-3-Chloro-2-propene-1-ol + NAD <-> cis-3-Chloroallyl aldehyde + NADH + H+ in the cytosol. cis-3-Chloro-2-propene-1-ol:NAD+ oxidoreductase (EC 1.1.1.1), encoded by xyl:ET495_11770 or afc:AFAEC_0067.
- Ethyne + H2O + ATP + H+ + Reducedferredoxin <-> Ethylene + ADP + Phosphate + Oxidizedferredoxin in the cytosol. Reduced Ferredoxin:Acetylene Oxidoreductase (Atp-Hydrolysing) (EC 1.18.6.1), encoded by fpla:A4U99_06700 or geo:Geob_2455 or rhm:B5V46_06785.
Subsystem: Chloroalkane and chloroalkene degradation

- (2-Naphthyl)methanol + NAD <-> 2-Naphthaldehyde + NADH + H+ in the cytosol. Alcohol:Nad+ Oxidoreductase (EC 1.1.1.1), encoded by xyl:ET495_11770 or afc:AFAEC_0067.
- 1-Naphthalenemethanol + NAD <-> 1-Naphthaldehyde + NADH + H+ in the cytosol. 1-Hydroxymethylnaphthalene:Nad+ Oxidoreductase (EC 1.1.1.1), encoded by xyl:ET495_11770 or afc:AFAEC_0067.
Subsystem: Naphthalene degradation

- 1-Alcohol + NAD <-> RCHO + NADH + H+ in the cytosol. primary_alcohol:NAD+ oxidoreductase (EC 1.1.1.1, 1.1.1.71), encoded by xyl:ET495_11770 or afc:AFAEC_0067.
Subsystem: Fatty Acid Degradation

- 3,4-Dihydroxymandelaldehyde + NADH + H+ <-> 3,4-Dihydroxyphenylethyleneglycol + NAD in the cytosol. 3,4-Dihydroxyphenylglycolaldehyde Reductase (EC 1.1.1.1), encoded by xyl:ET495_11770 or afc:AFAEC_0067.
- 3-Fumarylpyruvate + H2O -> Pyruvate + H+ + Fumarate in the cytosol. 3-Fumarylpyruvate Fumarylhydrolase (EC 3.7.1.-, 3.7.1.20, 3.7.1.5), encoded by grc:GI584_22130.
Subsystem: Tyrosine metabolism

- Retinol + NAD <-> Retinal + NADH + H+ in the cytosol. Retinol Dehydrogenase (EC 1.1.1.1, 1.1.1.105), encoded by xyl:ET495_11770 or afc:AFAEC_0067.
Subsystem: Retinol metabolism

- Undecaprenylphosphate + UDP-N-acetylglucosamine <-> UMP + Undecaprenyl diphospho N-acetyl-glucosamine in the cytosol. Udp-N-Acetyl-D-Glucosamine:Undecaprenyl-Phosphate N-Acetyl-D-Glucosamine Phosphotransferase (EC 2.7.8.33), encoded by hpl:HPB8_1638 or hpu:HPCU_08090.
Subsystem: enterobacterial common antigen biosynthesis

- O-Acetyl-L-serine + Selenide <-> Selenocysteine + Acetate in the cytosol. O3-Acetyl-L-serine acetate-lyase (adding hydrogen sulfide) (EC 2.5.1.47), encoded by deu:DBW_0252 or hcp:HCN_1178 or hcp:HCN_0367.
Subsystem: superpathway of seleno-compound metabolism

- Glu-tRNA(Gln) + H2O + ATP + L-Glutamine <-> Gln-tRNA(Gln) + ADP + Phosphate + L-Glutamate + H+ in the cytosol. Glu-Trna(Gln):L-Glutamine Amido-Ligase(Adp-Forming) (EC 6.3.5.7), encoded by hcp:HCN_1685 or hcp:HCN_1989 or hcp:HCN_0164.
- Asn-tRNA(Asn) + ADP + Phosphate + L-Glutamate + 2 H+ <-> Asp-tRNA(Asn) + H2O + ATP + L-Glutamine in the cytosol. Asp-tRNA(Asn):L-glutamine amido-ligase (ADP-forming) (EC 6.3.5.6), encoded by hcp:HCN_1685 or hcp:HCN_1989 or hcp:HCN_0164.
Subsystem: Aminoacyl-tRNA biosynthesis

- dTDP-3-amino-3,6-dideoxy-alpha-D-galactopyranose + 2-Oxoglutarate <-> TDP-3-keto-6-deoxy--alphaD-galactose + L-Glutamate in the cytosol. Dtdp-3-Amino-3,6-Dideoxy-Alpha-D-Galactopyranose:2-Oxoglutarate Aminotransferase (EC 2.6.1.90), encoded by ag:AAS55722.
- Acetyl-CoA + dTDP-3-amino-3,6-dideoxy-alpha-D-galactopyranose -> dTDP-3-N-acetyl-alpha-D-fucosamine + CoA + H+ in the cytosol. acetyl-CoA:dTDP-3-amino-3,6-dideoxy-alpha-D-galactopyranose 3-N-acetyltransferase (EC 2.3.1.197), encoded by ag:AAS55721.
Subsystem: dTDP-3-acetamido-alpha-D-fucose biosynthesis

- Indole-3-acetamide + H2O -> Indoleacetate + NH3 in the cytosol. Indole Acetamide Hydrolase (EC 3.5.1.4), encoded by nis:NIS_1842 or lagg:B0E33_10030 or cad:Curi_c17470 or cfp:CR44_08755.
- 2 3-Hydroxyanthranilate + 4 O2 -> 2 O2- + Cinnavalininate + 2 H2O2 + 2 H+ in the cytosol. Hydorogen-peroxide:hydrogen-peroxide oxidoreductase (EC 1.11.1.21, 1.11.1.6), encoded by hcp:HCN_0210 or hcp:HCN_1100 or rsa:RSal33209_0845.
Subsystem: Tryptophan metabolism

- Phosphate + Acetyl-CoA <-> Acetylphosphate + CoA in the cytosol. Acetyl-Coa:Phosphate Acetyltransferase (EC 2.3.1.8), encoded by aell:AELL_2682 or hcp:HCN_1896.
- ATP + Acetate <-> ADP + Acetylphosphate in the cytosol. Acetate Kinase (Ec:2.7.2.1) (EC 2.7.2.15), encoded by hcp:HCN_1895.
Subsystem: Taurine and hypotaurine metabolism

- Acrylamide + H2O -> Acrylate + NH3 in the cytosol. Acrylamidase (EC 3.5.1.4), encoded by lagg:B0E33_10030.
Subsystem: Styrene degradation

- UDP-glucose <-> UDP-galactose in the cytosol. 4-epimerase (EC 5.1.3.2), encoded by hcp:HCN_1556 or hcp:HCN_0308.
- UDP-galactose <-> UDP-D-galacto-1,4-furanose in the cytosol. UDP-D-galactopyranose furanomutase (EC 5.4.99.9), encoded by hcb:HCBAA847_0661.
Subsystem: Galactose metabolism

- CMP-KDO + kdo2-lipid iva <-> Kdo3-lipid IVA + CMP + H+ in the cytosol. Cmp-3-Deoxy-D-Manno-Oct-2-Ulosonate:(Kdo)2-Lipid Iva 3-Deoxy-D-Manno-Oct-2-Ulosonate Transferase [(2->8) Glycosidic Bond-Forming] (EC 2.4.99.14), encoded by hcp:HCN_0267 or hor:Hore_18890 or ssam:E3D00_08840 or hhl:Halha_2401.
Subsystem: Kdo transfer to lipid IVA III (Chlamydia)

- 3-Phosphonopyruvate + H+ -> Phosphonoacetaldehyde + CO2 in the cytosol. 3-phosphonopyruvate carboxy-lyase (EC 4.1.1.82), encoded by hcp:HCN_1059 or hcb:HCBAA847_0916.
- 3-Phosphonopyruvate -> Phosphoenolpyruvate + H+ in the cytosol. Phosphoenolpyruvate 2,3-phosphonomutase (EC 5.4.2.9), encoded by ssm:Spirs_4230 or zpl:ZBT109_1640.
Subsystem: Phosphonate and phosphinate metabolism

- UTP + Glucose-1-phosphate <-> PPi + UDP-glucose in the cytosol. GALU (EC 2.7.7.9), encoded by hcp:HCN_0403.
Subsystem: Pentose and glucuronate interconversions

- H+ + H2CO3 <-> H2O + CO2 in the cytosol. Carbonic acid hydro-lyase (EC 4.2.1.1), encoded by hcp:HCN_0835.
Subsystem: cyanate degradation

- dTDP-3-oxo-4,6-dideoxy-D-glucose + L-Glutamate <-> dTDP-3-amino-3,4,6-trideoxy-D-glucose + 2-Oxoglutarate in the cytosol. Dtdp-3-Amino-3,4,6-Trideoxy-D-Glucose:2-Oxoglutarate Aminotransferase (EC 2.6.1.-), encoded by acti:UA75_17820.
- dTDP-3-amino-3,4,6-trideoxy-alpha-D-glucose + 2 S-Adenosyl-L-methionine -> dTDP-alpha-D-desosamine + 2 S-Adenosyl-homocysteine + 2 H+ in the cytosol. S-Adenosyl-L-Methionine:Dtdp-3-Amino-3,4,6-Trideoxy-Alpha-D-Glucopyranose 3-N,N-Dimethyltransferase (EC 2.1.1.234), encoded by ag:AAC68678.
Subsystem: Polyketide sugar unit biosynthesis

- D-fructose-6-phosphate + Glyceraldehyde3-phosphate <-> D-Erythrose4-phosphate + D-Xylulose5-phosphate in the cytosol. Transketolase, Putative (EC 2.2.1.1), encoded by hcp:HCN_0756 or hcb:HCBAA847_1234 or hcp:HCN_0812 or hcp:HCN_0757.
- Glycerone-phosphate + D-Erythrose4-phosphate <-> Sedoheptulose 1,7-bisphosphate in the cytosol. Sedoheptulose 1,7-Bisphosphate D-Glyceraldehyde-3-Phosphate-Lyase (EC 4.1.2.-, 4.1.2.13), encoded by hcp:HCN_1226.
Subsystem: Carbon fixation in photosynthetic organisms

- Sulfatide + H2O <-> Cerebroside + Sulfate + H+ in the cytosol. Sulfatide sulfohydrolase (EC 3.1.6.1, 3.1.6.8), encoded by vir:X953_15095.
Subsystem: Sphingolipid metabolism

- Estrone 3-sulfate + H2O -> Estrone + Sulfate + H+ in the cytosol. Estrone 3-sulfate sulfohydrolase (EC 3.1.6.1, 3.1.6.2), encoded by vir:X953_15095.
Subsystem: Steroid hormone biosynthesis

- H2O + H+ + 5-Methylthioadenosine <-> 5'-Deoxy-5'-methylthioinosine + NH3 in the cytosol. S-Methyl-5'-Thioadenosine Amidohydrolase (EC 3.5.4.31), encoded by sne:SPN23F13210.
Subsystem: S-methyl-5'-thioadenosine degradation III

- dTDP-beta-D-mycarose + Premithramycin A2' <-> Premithramycin A3 + dTDP in the cytosol. rxn04550 (EC 2.4.1.-), encoded by ag:CAK50784.
Subsystem: Biosynthesis of type II polyketide products

- L-Ascorbate 6-phosphate + H2O <-> 3-keto-L-gulonate-6-phosphate in the cytosol. L-ascorbate 6-phosphate lactonase (EC 3.1.1.-), encoded by plen:EIM92_01785.
Subsystem: Ascorbate and aldarate metabolism

- 4-Carboxymuconolactone + H+ -> 3-oxoadipate-enol-lactone + CO2 in the cytosol. 4-Carboxymuconolactone carboxy-lyase (EC 4.1.1.44), encoded by fad:CDH04_06500.
- 4-Carboxy-4-hydroxy-2-oxoadipate <-> 4-Oxalomesaconate + H2O in the cytosol. 2-Hydroxy-4-oxobutane-1,2,4-tricarboxylate 2,3-hydro-lyase (EC 4.2.1.83), encoded by pse:NH8B_3548.
Subsystem: Benzoate degradation

- Descarbamoylnovobiocin + Carbamoylphosphate <-> Novobiocin + Phosphate in the cytosol. rxn04588 (EC 2.1.3.12), encoded by ngv:CDO52_02210.
Subsystem: Novobiocin biosynthesis

- Perillyl alcohol + NAD <-> Perillaldehyde + NADH + H+ in the cytosol. Perillyl-alcohol:NAD+ oxidoreductase (EC 1.1.1.144), encoded by ag:AAC25032.
Subsystem: Limonene and pinene degradation

- ATP + CoA + Propionate -> PPi + AMP + H+ + Propionyl-CoA in the cytosol. Propionate--Coa Ligase (EC 6.2.1.1, 6.2.1.17), encoded by hcb:HCBAA847_1787.
Subsystem: beta-alanine biosynthesis II

- D-Ribulose5-phosphate <-> D-Arabinose5-phosphate in the cytosol. D-Arabinose-5-Phosphate Aldose-Ketose-Isomerase (EC 5.3.1.13), encoded by hcp:HCN_2066.
Subsystem: superpathway of (Kdo)2-lipid A biosynthesis

- L-2,4-Diaminobutyrate + 2 N5-formyl-N5-hydroxy-L-ornithine + 11 ATP + L-Glutamate + L-Lysine + L-Arginine + 2 L-Serine + L-Tyrosine + 2 L-Threonine <-> ferribactin + H2O + 11 PPi + 11 AMP + 22 H+ in the cytosol. rxn42091_c, no gene assigned.
- 2 N5-formyl-N5-hydroxy-L-ornithine + L-Glutamate + L-Lysine + L-Arginine + 2 L-Serine + L-Tyrosine + 2 L-Threonine + L-2,4-Diaminobutyrate <-> ferribactin + 12 H2O in the cytosol. RXN-11126, no gene assigned.
Subsystem: pyoverdine I biosynthesis

- Glycerol-3-phosphate + strcoa <-> 1-octadecanoyl-sn-glycerol 3-phosphate + CoA in the cytosol. Acyl-Coa:Sn-Glycerol-3-Phosphate 1-O-Acyltransferase (EC 2.3.1.15), no gene assigned.
Subsystem: superpathway of phospholipid biosynthesis I (bacteria)

- Isobutyryl-CoA + 3 H2O + H+ + 2 Malonyl-acyl-carrierprotein- <-> (E)-8-methyl-6-nonenoate + 4 O2 + CoA + 2 ACP in the cytosol. RXN-8926, no gene assigned.
- 9 NADPH + 8 H+ + Isobutyryl-CoA + 2 Malonyl-acyl-carrierprotein- <-> 5 H2O + 9 NADP + CoA + 2 ACP + (E)-8-methyl-6-nonenoate in the cytosol. rxn41088_c, no gene assigned.
Subsystem: capsaicin biosynthesis

- 2 Fe2+ [extracellular] <-> 2 Fe2+ [cytosol]. RXN-9458.ce, no gene assigned.
Subsystem: iron reduction and absorption

- ATP + Sedoheptulose7-phosphate <-> ADP + H+ + Sedoheptulose 1,7-bisphosphate in the cytosol. ATP:Sedoheptulose 7-phosphate 1-phosphotransferase (EC 2.7.1.11), no gene assigned.
Subsystem: sedoheptulose bisphosphate bypass

- 6 Oxidized-ferredoxins + 3 H2O + H2S <-> 6 Reduced-ferredoxins + 6 H+ + Sulfite in the cytosol. SULFITE-REDUCTASE-FERREDOXIN-RXN (EC 1.8.7.1), no gene assigned.
Subsystem: assimilatory sulfate reduction II

- Oxalate + 2 Oxidized-ferredoxins <-> 2 CO2 + 2 Reduced-ferredoxins in the cytosol. rxn45616_c (EC 1.2.7.10), no gene assigned.
Subsystem: oxalate degradation I

- Pyruvate + L-Aspartate4-semialdehyde -> Dihydrodipicolinate + 2 H2O + H+ in the cytosol. L-Aspartate-4-Semialdehyde Hydro-Lyase (Adding Pyruvate And Cyclizing) (EC 4.2.1.52), no gene assigned.
Subsystem: L-lysine biosynthesis I

- 3 H+ + H2S + L-Aspartate4-semialdehyde + 2 Reduced-ferredoxins <-> H2O + Homocysteine + 2 Oxidized-ferredoxins in the cytosol. rxn41427_c (EC 2.8.1.m), no gene assigned.
Subsystem: L-methionine biosynthesis IV (archaea)